Sulfur metabolism in Streptosporangium roseum (strain ATCC 12428 / DSM 43021 / JCM 3005 / NI 9100)
Subsystem of Path2Models BMID000000141886, a genome-scale metabolic model of Streptosporangium roseum (strain ATCC 12428 / DSM 43021 / JCM 3005 / NI 9100). It holds 16 reactions and 32 genes.
The model assigns no subsystems; reactions are grouped by the KEGG pathway of their KEGG reaction, so a group may be only a fragment of its pathway. Arrows are two-way because the pipeline did not curate directions.

- acetate + L-cysteine zwitterion <-> O-acetyl-L-serine zwitterion + hydrogen sulfide in the intracellular. O3-acetyl-L-serine:hydrogen-sulfide 2-amino-2-carboxyethyltransferase (EC 2.5.1.47, 2.5.1.49, 2.5.1.65, 4.2.99.8), encoded by Sros_1728 or Sros_4971 or Sros_7984 or MetaCyc_GI0V_1742_MONOMER or MetaCyc_GI0V_3778_MONOMER.
- CoA + O-acetyl-L-serine zwitterion <-> acetyl-CoA(4-) + L-serine in the intracellular. acetyl-CoA:L-serine O-acetyltransferase (EC 2.3.1.30), no gene assigned.
- O-succinyl-L-homoserinate(1-) + hydrogen sulfide <-> homocysteine zwitterion + succinate(2-) in the intracellular. O4-succinyl-L-homoserine:hydrogen sulfide S-(3-amino-3-carboxypropyl)transferase (EC 2.5.1.-, 2.5.1.48, 4.2.99.9), encoded by Sros_8563.
- CO(2) + ammonioacetaldehyde + succinate(2-) + HSO(3)(-) <-> 2-oxoglutarate + taurine + dioxygen in the intracellular. Taurine, 2-oxoglutarate:O2 oxidoreductase (sulfite-forming) (EC 1.14.11.17), encoded by Sros_3666 or Sros_3967 or Sros_7076 or Sros_9237 or MetaCyc_GI0V_9322_MONOMER or MetaCyc_GI0V_3690_MONOMER or MetaCyc_GI0V_3997_MONOMER or MetaCyc_GI0V_7123_MONOMER.
- H2O + dioxygen + HSO(3)(-) <-> H(+) + hydrogen peroxide + sulfate in the intracellular. Sulfite:oxygen oxidoreductase (EC 1.8.3.1), encoded by MetaCyc_GI0V_746_MONOMER or MetaCyc_GI0V_1753_MONOMER.
- H(+) + ATP + sulfate <-> diphosphate(3-) + adenosine 5'-phosphosulfate in the intracellular. ATP:sulfate adenylyltransferase (EC 2.7.7.4), encoded by Sros_8587 or Sros_8600 or Sros_8601 or MetaCyc_GI0V_8673_MONOMER or MetaCyc_GI0V_8672_MONOMER.
- H(+) + 3'-phosphoadenosine-5'-phosphosulfate + ADP <-> adenosine 5'-phosphosulfate + ATP in the intracellular. ATP:adenylylsulfate 3'-phosphotransferase (EC 2.7.1.25), encoded by Sros_8600 or Sros_8602 or MetaCyc_GI0V_8672_MONOMER.
- H2O + 3'-phosphoadenosine-5'-phosphosulfate <-> adenosine 5'-phosphosulfate + phosphate in the intracellular. 3'-Phospho-5'-adenylyl sulfate 3'-phosphohydrolase (EC 3.1.3.7), encoded by Sros_8602 or Sros_8600.
- H(+) + sulfate + ADP <-> adenosine 5'-phosphosulfate + phosphate in the intracellular. ADP:sulfate adenylyltransferase (EC 2.7.7.5), encoded by Sros_8587 or Sros_8600 or Sros_8601.
- H2O + adenosine 5'-phosphosulfate <-> 2 H(+) + AMP + sulfate in the intracellular. Adenylylsulfate sulfohydrolase (EC 3.6.2.1), encoded by Sros_8587 or Sros_8600 or Sros_8601.
- 2 H(+) + H2O + aldehyde + flavin mononucleotide + HSO(3)(-) <-> FMNH2 + dioxygen + an alkanesulfonate in the intracellular. alkanesulfonate, reduced-FMN:oxygen oxidoreductase (EC 1.14.14.5), encoded by MetaCyc_GI0V_2772_MONOMER or MetaCyc_GI0V_7858_MONOMER or MetaCyc_GI0V_7859_MONOMER.
- 8 H(+) + 3 reduced ferredoxin + HSO(3)(-) <-> 3 oxidized ferredoxin + 3 H2O + hydrogen sulfide in the intracellular. Hydrogen-sulfide:ferredoxin oxidoreductase (EC 1.8.7.1), encoded by Sros_6695.
- 3 H2O + 3 NADP(+) + hydrogen sulfide <-> 3 H(+) + 3 NADPH + HSO(3)(-) in the intracellular. hydrogen-sulfide:NADP+ oxidoreductase (EC 1.8.1.2, 1.8.2.2), encoded by Sros_6695 or MetaCyc_GI0V_4152_MONOMER.
- H(+) + thioredoxin disulfide + adenosine 3',5'-bisphosphate + HSO(3)(-) <-> thioredoxin + 3'-phosphoadenosine-5'-phosphosulfate in the intracellular. adenosine 3',5'-bisphosphate,sulfite:oxidized-thioredoxin oxidoreductase (3'-phosphoadenosine-5'-phosphosulfate -forming) (EC 1.8.4.8), encoded by Sros_6697 or MetaCyc_GI0V_8759_MONOMER.
- 3 H2O + hydrogen sulfide + an oxidized electron acceptor <-> 6 H(+) + AH2 + HSO(3)(-) in the intracellular. hydrogen-sulfide:acceptor oxidoreductase (EC 1.8.99.1), encoded by Sros_6695.
- H(+) + hydrogen cyanide + trioxidosulfanidosulfate(1-) <-> H(+) + isothiocyanic acid + HSO(3)(-) in the intracellular. thiosulfate:cyanide sulfurtranserase (EC 2.8.1.1), encoded by MetaCyc_GI0V_7111_MONOMER or MetaCyc_GI0V_7169_MONOMER or MetaCyc_GI0V_7641_MONOMER.

Genes: Sros_8587, Sros_8600, Sros_8601, MetaCyc_GI0V_8673_MONOMER, MetaCyc_GI0V_8672_MONOMER, Sros_8602, Sros_8563, Sros_1728, Sros_4971, Sros_7984, MetaCyc_GI0V_1742_MONOMER, MetaCyc_GI0V_3778_MONOMER, Sros_3666, Sros_3967, Sros_7076, Sros_9237, MetaCyc_GI0V_9322_MONOMER, MetaCyc_GI0V_3690_MONOMER, MetaCyc_GI0V_3997_MONOMER, MetaCyc_GI0V_7123_MONOMER, Sros_6695, Sros_6697, MetaCyc_GI0V_8759_MONOMER, MetaCyc_GI0V_4152_MONOMER, MetaCyc_GI0V_746_MONOMER, MetaCyc_GI0V_1753_MONOMER, MetaCyc_GI0V_7111_MONOMER, MetaCyc_GI0V_7169_MONOMER, MetaCyc_GI0V_7641_MONOMER, MetaCyc_GI0V_2772_MONOMER, MetaCyc_GI0V_7858_MONOMER, MetaCyc_GI0V_7859_MONOMER